Eubacterium ventriosum ATCC 27560 (cgj-tang/MAMBO_MCMC_run): Membrane Lipid Metabolism
Organism: Eubacterium ventriosum ATCC 27560
18 reactions and 6 genes.
The model file names no subsystems; reactions are grouped by the subsystem or pathway that their identifiers have in BiGG, VMH, KEGG or MetaCyc, so a group may be only a fragment of its pathway.

reaction | equation | compartment | EC | gene rule | PMID
acetyl-CoA C-acetyltransferase | 2 Acetyl-CoA <-> Acetoacetyl-CoA + Coenzyme A | cytosol | 2.3.1.9 | 0000000.0.peg.2406 [g15] or 0000000.0.peg.2406 [g15] | -
3-hydroxyacyl-CoA dehydrogenase (acetoacetyl-CoA) | Acetoacetyl-CoA + proton + Nicotinamide adenine dinucleotide - reduced <-> (S)-3-hydroxybutanoyl-CoA(4-) + Nicotinamide adenine dinucleotide | cytosol | 1.1.1.35 | 0000000.0.peg.2408 [g241] | -
acetyl-CoA C-acyltransferase (butanoyl-CoA) (r) | Acetyl-CoA + Butanoyl-CoA <-> 3-Oxohexanoyl-CoA + Coenzyme A | cytosol | 2.3.1.16 | 0000000.0.peg.2406 [g15] or 0000000.0.peg.2406 [g15] | -
3-hydroxyacyl-CoA dehydrogenase (3-oxohexanoyl-CoA) | 3-Oxohexanoyl-CoA + proton + Nicotinamide adenine dinucleotide - reduced <-> (S)-3-Hydroxyhexanoyl-CoA + Nicotinamide adenine dinucleotide | cytosol | 1.1.1.35 | 0000000.0.peg.2408 [g241] | -
acetyl-CoA C-acyltransferase (hexanoyl-CoA) (r) | Acetyl-CoA + Hexanoyl-CoA (n-C6:0CoA) <-> 3-Oxooctanoyl-CoA + Coenzyme A | cytosol | 2.3.1.16 | 0000000.0.peg.2406 [g15] | -
3-hydroxyacyl-CoA dehydrogenase (3-oxooctanoyl-CoA) | 3-Oxooctanoyl-CoA + proton + Nicotinamide adenine dinucleotide - reduced <-> (S)-3-Hydroxyoctanoyl-CoA + Nicotinamide adenine dinucleotide | cytosol | 1.1.1.35 | 0000000.0.peg.2408 [g241] | -
acetyl-CoA C-acyltransferase (octanoyl-CoA) (r) | Acetyl-CoA + Octanoyl-CoA (n-C8:0CoA) <-> 3-Oxodecanoyl-CoA + Coenzyme A | cytosol | 2.3.1.16 | 0000000.0.peg.2406 [g15] | -
3-hydroxyacyl-CoA dehydrogenase (3-oxodecanoyl-CoA) | 3-Oxodecanoyl-CoA + proton + Nicotinamide adenine dinucleotide - reduced <-> (S)-3-Hydroxydecanoyl-CoA + Nicotinamide adenine dinucleotide | cytosol | 1.1.1.35 | 0000000.0.peg.2408 [g241] | -
acetyl-CoA C-acyltransferase (decanoyl-CoA) (r) | Acetyl-CoA + Decanoyl-CoA (n-C10:0CoA) <-> 3-Oxododecanoyl-CoA + Coenzyme A | cytosol | 2.3.1.16 | 0000000.0.peg.2406 [g15] | -
3-hydroxyacyl-CoA dehydrogenase (3-oxododecanoyl-CoA) | 3-Oxododecanoyl-CoA + proton + Nicotinamide adenine dinucleotide - reduced <-> (S)-3-Hydroxydodecanoyl-CoA + Nicotinamide adenine dinucleotide | cytosol | 1.1.1.35 | 0000000.0.peg.2408 [g241] | -
acetyl-CoA C-acyltransferase (dodecanoyl-CoA) (r) | Acetyl-CoA + Dodecanoyl-CoA (n-C12:0CoA) <-> 3-Oxotetradecanoyl-CoA + Coenzyme A | cytosol | 2.3.1.16 | 0000000.0.peg.2406 [g15] | -
3-hydroxyacyl-CoA dehydrogenase (3-oxotetradecanoyl-CoA) | 3-Oxotetradecanoyl-CoA + proton + Nicotinamide adenine dinucleotide - reduced <-> (S)-3-Hydroxytetradecanoyl-CoA + Nicotinamide adenine dinucleotide | cytosol | 1.1.1.35 | 0000000.0.peg.2408 [g241] | -
acetyl-CoA C-acyltransferase (tetradecanoyl-CoA) (r) | Acetyl-CoA + Tetradecanoyl-CoA (n-C14:0CoA) <-> 3-oxopalmitoyl-CoA(4-) + Coenzyme A | cytosol | 2.3.1.16 | 0000000.0.peg.2406 [g15] | -
3-hydroxyacyl-CoA dehydrogenase (3-oxohexadecanoyl-CoA) | 3-oxopalmitoyl-CoA(4-) + proton + Nicotinamide adenine dinucleotide - reduced <-> (S)-3-Hydroxyhexadecanoyl-CoA + Nicotinamide adenine dinucleotide | cytosol | 1.1.1.35 | 0000000.0.peg.2408 [g241] | -
acetyl-CoA carboxylase | Acetyl-CoA + ATP + Bicarbonate -> ADP + proton + Malonyl-CoA + hydrogenphosphate | cytosol | 6.4.1.2 | 0000000.0.peg.1873 [g16] | -
Malonyl-CoA-ACP transacylase | acyl carrier protein + Malonyl-CoA <-> Coenzyme A + Malonyl-[acyl-carrier protein] | cytosol | 2.3.1.85 | 0000000.0.peg.880 [g3] | -
beta-ketoacyl-ACP synthase | Acetyl-ACP + proton + Malonyl-[acyl-carrier protein] -> acyl carrier protein + Acetoacetyl-ACP + carbon dioxide | cytosol | 2.3.1.41 | 0000000.0.peg.877 [g10] and 0000000.0.peg.882 [g11] | -
Acetyl-CoA ACP transacylase | acyl carrier protein + Acetyl-CoA <-> Acetyl-ACP + Coenzyme A | cytosol | 2.3.1.38 | 0000000.0.peg.877 [g10] and 0000000.0.peg.882 [g11] | -